N-glycan degradation in Streptococcus mitis SK616
Subsystem of AGORA2 Streptococcus mitis SK616, a genome-scale metabolic model of Streptococcus mitis SK616, version 2.01. It holds 5 reactions and 7 genes.

1. CMP-N-acetylneuraminate:alpha-N-acetylneuraminyl-2,3-beta-D-galactoside alpha-2,8-N-acetylneuraminyltransferase (ANANBGANANT)
   CMP-N-acetyl-beta-neuraminate(2-) + alpha-N-acetylneuraminosyl-(2->3)-beta-D-galactosyl-(1->4)-beta-D-glucosylceramide(1-) <=> CMP + GD3 + H+  (cytosol)
   Genes: HMPREF1045_RS07195

2. CMP-N-acetylneuraminate:alpha-N-acetylneuraminyl-2,3-beta-D-galactoside alpha-2,8-N-acetylneuraminyltransferase (ANANGAANT)
   alpha-N-Acetylneuraminyl-2,3-beta-D-galactosyl-R + CMP-N-acetyl-beta-neuraminate(2-) <=> alpha-N-Acetylneuraminyl-2,8-alpha-N-acetylneuraminyl-2,3-beta-D- galactosyl-R + CMP + H+  (cytosol)
   Genes: HMPREF1045_RS07195

3. Acylneuraminyl hydrolase (ANH)
   N-acetylneuraminate + GT1b <=> GQ1 + H2O  (cytosol)
   Genes: HMPREF1045_RS04025

4. Acylneuraminyl hydrolase (ANMNLH)
   N-acetylneuraminate + D-galactosyl-N-acylsphingosine + H+ <=> N-Acetylneuraminyl-Galactosylceramide + H2O  (cytosol)
   Genes: HMPREF1045_RS04025

5. D-Galactosyl-N-acetyl-D-galactosaminyl-(N-acetylneuraminyl)-D- galactosyl-D-glucosylceramide galactohydrolase (GAGDGGCGH)
   ganglioside GM1 + H2O <=> N-Acetyl-D-galactosaminyl-1,4-beta-N-acetylneuraminyl-2,3-alpha-D- galactosyl-1,4-beta-D-glucosylceramide + D-Galactose  (cytosol)
   Genes: WP_001169032.1 or HMPREF1045_RS05730 or HMPREF1045_RS11980 or WP_000196543.1 or HMPREF1045_RS05175